Mergem of Model Exported from COBRA Toolbox translated to bigg (mergem v1.1.0) (felipeg210303/Bacillus_GEMs_Paper): Amino Acid Metabolism
Organism: Bacillus subtilis subsp. subtilis str. 168
3 reactions and 3 genes.
The model file names no subsystems; reactions are grouped by the subsystem or pathway that their identifiers have in BiGG, VMH, KEGG or MetaCyc, so a group may be only a fragment of its pathway.

1. chorismate synthase (R_CHORS_1)
   5 O 1 Carboxyvinyl 3 phosphoshikimate → Chorismate + Phosphate  (cytoplasm)
   Genes: aroF

2. 3 hydroxy 1 pyrroline 5 carboxylate dehydrogenase (R_HP5CD), EC 1.5.1.12
   L 1 Pyrroline 3 hydroxy 5 carboxylate + 2 H2O + NAD+ → 4 Hydroxy L glutamate + H + Nicotinamide adenine dinucleotide reduced  (cytoplasm)
   Genes: rocA

3. shikimate kinase (SHKK_1)
   ATP + Shikimate → ADP + H + Shikimate 5 phosphate  (cytoplasm)
   Genes: aroK